One subsystem of Path2Models BMID000000141574, a genome-scale metabolic model of Bacillus megaterium (strain DSM 319): 6 reactions and 18 genes.
The model assigns no subsystems; reactions are grouped by the KEGG pathway of their KEGG reaction, so a group may be only a fragment of its pathway. Arrows are two-way because the pipeline did not curate directions.

1. R03898, EC 4.2.1.35
   H2O + citraconate(2-) ⇌ D-erythro-3-methylmalate(2-)  (intracellular)
   Genes: BMD_4680 or BMD_4681

2. (2R,3S)-3-methylmalate:NAD+ oxidoreductase, EC 1.1.1.85, 1.1.1.n5
   NADH(2-) + CO(2) + 2-oxobutanoate ⇌ D-erythro-3-methylmalate(2-) + NAD(+)  (intracellular)
   Genes: BMD_1601 or BMD_4682

3. (R)-2-Methylmalate hydro-lyase, EC 4.2.1.35
   H2O + citraconate(2-) ⇌ D-citramalate(2-)  (intracellular)
   Genes: BMD_4680 or BMD_4681

4. pyruvate:pyruvate acetaldehydetransferase (decarboxylating), EC 2.2.1.6, 4.1.3.18
   H(+) + 2 pyruvate ⇌ CO(2) + 2-acetyllactate  (intracellular)
   Genes: BMD_0790 or BMD_0954 or BMD_1683 or BMD_4685 or BMD_4686 or MetaCyc_GIVX_790_MONOMER or MetaCyc_GIVX_954_MONOMER or MetaCyc_GIVX_1683_MONOMER or MetaCyc_GIVX_4685_MONOMER or MetaCyc_GIVX_4686_MONOMER

5. 2-Acetolactate carboxy-lyase, EC 4.1.1.5
   H(+) + 2-acetyllactate ⇌ CO(2) + (R)-acetoin  (intracellular)
   Genes: BMD_0789 or MetaCyc_GIVX_789_MONOMER

6. Itaconate:CoA ligase (ADP-forming), EC 6.2.1.5
   CoA + itaconate(2-) + ATP ⇌ itaconyl-CoA(5-) + ADP + phosphate  (intracellular)
   Genes: BMD_4191 or BMD_4192

Subsystem: C5-Branched dibasic acid metabolism